Pathway: Ubiquinone and other terpenoid-quinone biosynthesis - Brucella suis ATCC 23445
KEGG pathway bmt00130
Organism: Brucella suis ATCC 23445 (Prokaryotes > Bacteria > Alphaproteobacteria > Brucella)
Derived from the reference map by orthology, which does not show that the pathway is active here.
Class: Metabolism > Metabolism of cofactors and vitamins

Ubiquinone (UQ), also called coenzyme Q, and plastoquinone (PQ) are electron carriers in oxidative phosphorylation and photosynthesis, respectively. The quinoid nucleus of ubiquinone is derived from the shikimate pathway; 4-hydroxybenzoate is directly formed from chorismate in bacteria, while it can be formed from either chorismate or tyrosine in yeast. The following biosynthesis of terpenoid moiety involves reactions of prenylation, decarboxylation, and three hydroxylations alternating with three methylations. The order of these reactions are somewhat different between bacteria and yeast. Phylloquinone (vitamin K1), menaquinone (vitamin K2), and tocopherol (vitamin E) are fat-soluble vitamins. Phylloquinone is a compound present in all photosynthetic plants serving as a cofactor for photosystem I-mediated electron transport. Menaquinone is an obligatory component of the electron-transfer pathway in bacteria.

Ubiquinone biosynthesis, prokaryotes, chorismate (+ polyprenyl-PP) => ubiquinol (module M00117, partly present):
(1) Chorismate <=> 4-Hydroxybenzoate. Reaction R01302. No gene is listed for this step.
(2) 4-Hydroxybenzoate + all-trans-Polyprenyl diphosphate => 4-Hydroxy-3-polyprenylbenzoate. all-trans-Polyprenyl diphosphate + 4-Hydroxybenzoate <=> 4-Hydroxy-3-polyprenylbenzoate + Diphosphate (R05000, EC 2.5.1.39). Catalysed by 4-hydroxybenzoate polyprenyltransferase: ubiA (BSUIS_A0441).
(3) 4-Hydroxy-3-polyprenylbenzoate => 2-Polyprenylphenol. 2-Polyprenylphenol + CO2 <=> 4-Hydroxy-3-polyprenylbenzoate (R04985, EC 4.1.1.98). Catalysed by 4-hydroxy-3-polyprenylbenzoate decarboxylase: ubiD (BSUIS_B0298); flavin prenyltransferase: BSUIS_B0299.
(4) 2-Polyprenylphenol => 2-Polyprenyl-6-hydroxyphenol. Reaction R08768. No gene is listed for this step.
(5) 2-Polyprenyl-6-hydroxyphenol => 2-Polyprenyl-6-methoxyphenol. 2-Polyprenyl-6-hydroxyphenol + S-Adenosyl-L-methionine <=> 2-Polyprenyl-6-methoxyphenol + S-Adenosyl-L-homocysteine (R08769, EC 2.1.1.222). Catalysed by 2-polyprenyl-6-hydroxyphenyl methylase / 3-demethylubiquinone-9 3-methyltransferase: ubiG (BSUIS_A1713).
(6) 2-Polyprenyl-6-methoxyphenol => 2-Methoxy-6-all-trans-polyprenyl-1,4-benzoquinol. 2-Polyprenyl-6-methoxyphenol + Oxygen <=> 2-Methoxy-6-all-trans-polyprenyl-1,4-benzoquinol + H2O (R12658, EC 1.14.13.-). Catalysed by 2-octaprenyl-6-methoxyphenol hydroxylase: BSUIS_B0569, BSUIS_A1739.
(7) 2-Methoxy-6-all-trans-polyprenyl-1,4-benzoquinol => 5-Methoxy-2-methyl-3-(all-trans-polyprenyl)benzene-1,4-diol. S-Adenosyl-L-methionine + 2-Methoxy-6-all-trans-polyprenyl-1,4-benzoquinol <=> S-Adenosyl-L-homocysteine + 5-Methoxy-2-methyl-3-(all-trans-polyprenyl)benzene-1,4-diol (R09737, EC 2.1.1.201). Catalysed by demethylmenaquinone methyltransferase / 2-methoxy-6-polyprenyl-1,4-benzoquinol methylase: BSUIS_B1061.
(8) 5-Methoxy-2-methyl-3-(all-trans-polyprenyl)benzene-1,4-diol => 3-Demethylubiquinol. Reaction R12067. No gene is listed for this step.
(9) 3-Demethylubiquinol => Ubiquinol. S-Adenosyl-L-methionine + 3-Demethylubiquinol <=> S-Adenosyl-L-homocysteine + Ubiquinol (R12657, EC 2.1.1.64). Catalysed by 2-polyprenyl-6-hydroxyphenyl methylase / 3-demethylubiquinone-9 3-methyltransferase: ubiG.

Further reactions:
Chorismate <=> Isochorismate (R01717, EC 5.4.4.2). Catalysed by isochorismate synthase: BSUIS_B0018.
Demethylmenaquinol => Menaquinol. Demethylmenaquinol + S-Adenosyl-L-methionine <=> Menaquinol + S-Adenosyl-L-homocysteine (R09736, EC 2.1.1.163). Catalysed by demethylmenaquinone methyltransferase / 2-methoxy-6-polyprenyl-1,4-benzoquinol methylase: BSUIS_B1061.
Phylloquinone => Phylloquinol. Phylloquinone + NADH + H+ <=> Phylloquinol + NAD+ (R03816, EC 1.6.5.2). Catalysed by NAD(P)H dehydrogenase (quinone): wrbA (BSUIS_A1092).
Menaquinone => Menaquinol. Menaquinone + H+ + NADH <=> Menaquinol + NAD+ (R02964, EC 1.6.5.2). Catalysed by NAD(P)H dehydrogenase (quinone): wrbA.
2-Polyprenyl-6-methoxyphenol + Oxygen <=> 2-Polyprenyl-6-methoxy-1,4-benzoquinone + H2O (R08773, EC 1.14.13.-). Catalysed by 2-octaprenyl-6-methoxyphenol hydroxylase: BSUIS_B0569, BSUIS_A1739.
2-Polyprenyl-6-methoxy-1,4-benzoquinone + S-Adenosyl-L-methionine <=> 2-Polyprenyl-3-methyl-6-methoxy-1,4-benzoquinone + S-Adenosyl-L-homocysteine (R08774). Catalysed by demethylmenaquinone methyltransferase / 2-methoxy-6-polyprenyl-1,4-benzoquinol methylase: BSUIS_B1061.
